One subsystem of AGORA2 Enterobacter timonensis DSM 101775, a genome-scale metabolic model of Enterobacter timonensis DSM 101775, version 2.01: 5 reactions and 4 genes.

1. Dimethylallyltranstransferase, EC 2.5.1.1
   Dimethylallyl diphosphate + Isopentenyl diphosphate => Geranyl diphosphate + Diphosphate  (cytosol)
   Genes: BN3796_RS09980

2. Geranyltranstransferase, EC 2.5.1.10
   Geranyl diphosphate + Isopentenyl diphosphate => Farnesyl diphosphate + Diphosphate  (cytosol)
   Genes: BN3796_RS09980

3. Farnesyltranstransferase, EC 2.5.1.29
   Farnesyl diphosphate + Isopentenyl diphosphate => 2-trans,6-trans,10-trans-geranylgeranyl diphosphate(3-) + Diphosphate  (cytosol)
   Genes: BN3796_RS11730

4. Farnesyltranstransferase (Trans, Trans, Cis-Geranylgeranyl Diphosphate-Generating), EC 2.5.1.-
   Farnesyl diphosphate + Isopentenyl diphosphate => Diphosphate + trans,trans,cis-Geranylgeranyl diphosphate  (cytosol)
   Genes: BN3796_RS09210

5. Octaprenyl pyrophosphate synthase, EC 2.5.1.90
   Farnesyl diphosphate + 5 Isopentenyl diphosphate => all-trans-Octaprenyl diphosphate + 5 Diphosphate  (cytosol)
   Genes: BN3796_RS03880

Subsystem: Cholesterol metabolism